No description (dengxiao01/model_contorl): Reactions with no subsystem (part 1 of 3)
Organism: Oryza sativa Japonica Group
208 reactions and 687 genes.

reaction | equation | compartment | EC | gene rule | PMID
mnxr107916 | (E)-cinnamaldehyde + H(+) + NADPH <=> NADP(+) + (E)-cinnamyl alcohol | generic compartment 1 | 1.1.1.183, 1.1.1.195, 1.1.1.2 | CAD8A;Os09g0399800;LOC_Os09g23530;P0435D08.27;P0650H04.9 or CAD8B;Os09g0400000;LOC_Os09g23540;P0435D08.29;P0650H04.11 or CAD8C;Os09g0400300;LOC_Os09g23550;OsJ_29283;P0435D08.33;P0650H04.15 or CAD8D;Os09g0400400;LOC_Os09g23560;OsJ_29284;P0435D08.35;P0650H04.17 or CAD1;Os10g0194200;LOC_Os10g11810;OsJ_30963;OSJNBb0005F01.4 or CAD2;CAD;GH2;Os02g0187800;LOC_Os02g09490;OJ1073_F05.31;OJ1145_F01.6 or CAD3;Os10g0430200;LOC_Os10g29470;OsJ_31603 or CAD4;Os11g0622800;LOC_Os11g40690 or CAD5;Os08g0270400;Os08g0270433;Os08g0270466;LOC_Os08g16910;OsJ_26689 or CAD6;Os04g0229100;LOC_Os04g15920;OSJNBa0065B15.8 or CAD7;FC1;Os04g0612700;LOC_Os04g52280;OSJNBa0070C17.13 or CAD9;Os03g0223200;LOC_Os03g12270;OJ1743A09.18 | -
mnxr165445 | chlorophyllide a + NADP(+) <=> H(+) + NADPH + protochlorophyllide a | generic compartment 1 | 1.3.1.33 | PORA;Os04g0678700;LOC_Os04g58200;OsJ_16634;OSJNBb0017I01.1 or PORB;Os10g0496900;LOC_Os10g35370;OSJNBa0017E08.8 | -
mnxr169299 | H(+) + NADPH + 3,8-divinyl protochlorophyllide a <=> NADP(+) + protochlorophyllide a | generic compartment 1 | 1.3.1.75 | DVR;Os03g0351200;LOC_Os03g22780;OsJ_10840 | -
mnxr165528 | tRNA(Glu) + (S)-4-amino-5-oxopentanoate + NADP(+) <=> L-Glutamyl-tRNA(Glu) + NADPH | generic compartment 1 | 1.2.1.70 | Os10g0502400;LOC_Os10g35840;OSJNBa0078O01.14;OSJNBb0073N24.1 | -
mnxr165967 | [protein]-disulfide + NADPH <=> [protein]-dithiol + NADP(+) | generic compartment 1 | 1.8.1.8 | Os03g0405500;LOC_Os03g29190;OsJ_11206;OSJNBb0074M06.8 or Os03g0405900;LOC_Os03g29240;OsJ_11208;OSJNBa0002D18.22;OSJNBb0074M06.3 or Os01g0794400;LOC_Os01g58194;OsJ_03740 or Os04g0608600;LOC_Os04g51920;OSJNBa0060N03.13 | -
mnxr165966 | [protein]-disulfide + NADH <=> [protein]-dithiol + NAD(+) | generic compartment 1 | 1.8.1.8 | Os03g0405500;LOC_Os03g29190;OsJ_11206;OSJNBb0074M06.8 or Os03g0405900;LOC_Os03g29240;OsJ_11208;OSJNBa0002D18.22;OSJNBb0074M06.3 or Os01g0794400;LOC_Os01g58194;OsJ_03740 or Os04g0608600;LOC_Os04g51920;OSJNBa0060N03.13 | -
mnxr165397 | a (2E)-enoyl-[ACP] + NADH <=> a 2,3-saturated acyl-[ACP] + NAD(+) | generic compartment 1 | 1.3.1.9 | Os08g0327400;LOC_Os08g23810;OSJNBa0049I01.2;P0670E08.13 or Os09g0277800;LOC_Os09g10600;P0701E06.10 | -
mnxr165427 | NADH + an aldehyde <=> a primary alcohol + NAD(+) | generic compartment 1 | 1.1.1.1, 1.1.1.71 | ADH1;DUPR11.3;Os11g0210300;LOC_Os11g10480;OsJ_032001 or ADH2;DUPR11.1;Os11g0210500;LOC_Os11g10510 or Os02g0815500;LOC_Os02g57040;OsJ_008550;P0643F09.4 | -
mnxr165428 | NADH + a ketone <=> a secondary alcohol + NAD(+) | generic compartment 1 | 1.1.1.1 | ADH1;DUPR11.3;Os11g0210300;LOC_Os11g10480;OsJ_032001 or ADH2;DUPR11.1;Os11g0210500;LOC_Os11g10510 or Os02g0815500;LOC_Os02g57040;OsJ_008550;P0643F09.4 | -
mnxr166208 | NADH + a 3-oxoacyl-CoA <=> a (3S)-3-hydroxyacyl-CoA + NAD(+) | generic compartment 1 | 1.1.1.35 | MFP;Os02g0274100;LOC_Os02g17390;P0413A11.18 | -
mnxr165778 | a (2E)-enoyl-CoA + H2O <=> a (3S)-3-hydroxyacyl-CoA | generic compartment 1 | 4.2.1.17 | MFP;Os02g0274100;LOC_Os02g17390;P0413A11.18 | -
mnxr168816 | NADH + a quinone <=> a quinol + NAD(+) | generic compartment 1 | 1.6.5.11, 1.6.5.2, 1.6.5.9 | Os01g0953600;LOC_Os01g72430;OsJ_04792;P0431G06.26-1 or Os01g0954000;LOC_Os01g72460;OsJ_04795;P0431G06.30 | -
mnxr166633 | orotate + a quinol <=> (S)-dihydroorotate + a quinone | generic compartment 1 | 1.3.5.2 | PYRD;Os04g0676300;LOC_Os04g57950;OsJ_16613;OSJNBa0064G10.3 | -
mnxr167828 | succinate + a quinone <=> a quinol + fumarate | generic compartment 1 | 1.3.5.1, 1.3.5.4 | SDH1;Os07g0134800;LOC_Os07g04240;P0507H12.27 or SDH2-1;Os08g0120000;LOC_Os08g02640;OJ1005_B05.29-1 or SDH2-2;Os09g0370300;LOC_Os09g20440;B1168F12.7 | -
mnxr168817 | a quinol + NADP(+) <=> NADPH + a quinone | generic compartment 1 | 1.6.5.10, 1.6.5.2 | Os01g0953600;LOC_Os01g72430;OsJ_04792;P0431G06.26-1 or Os01g0954000;LOC_Os01g72460;OsJ_04795;P0431G06.30 | -
mnxr170278 | 4-O-(ADP-D-ribosyl)-L-aspartyl-[protein] + nicotinamide <=> L-aspartyl-[protein] + NAD(+) | generic compartment 1 | - | PARP1;Os07g0413700;LOC_Os07g23110;OsJ_23951;OSJNBa0077F02.113 or PARP3;Os02g0530600;LOC_Os02g32860;OsJ_06997;P0476H10.38 or PARP2-A;Os01g0351200;LOC_Os01g24940;B1051E10.55;P0463A02.25 or PARP2-B;Os01g0351100;LOC_Os01g24920;B1051E10.53;P0463A02.23 | -
mnxr171068 | L-glutamyl-[protein] + NAD(+) <=> 5-O-(ADP-D-ribosyl)-L-glutamyl-[protein] + nicotinamide | generic compartment 1 | - | PARP1;Os07g0413700;LOC_Os07g23110;OsJ_23951;OSJNBa0077F02.113 or PARP3;Os02g0530600;LOC_Os02g32860;OsJ_06997;P0476H10.38 or PARP2-A;Os01g0351200;LOC_Os01g24940;B1051E10.55;P0463A02.25 or PARP2-B;Os01g0351100;LOC_Os01g24920;B1051E10.53;P0463A02.23 | -
mnxr191338 | NADH + chlorophyllide b + H(+) <=> 7(1)-hydroxychlorophyllide a + NAD(+) | generic compartment 1 | 1.1.1.294 | NOL;Os03g0654600;LOC_Os03g45194;OsJ_11943;OSJNBa0092N01.25;OSJNBb0023J24.13 or NYC1;Os01g0227100;LOC_Os01g12710;OsJ_00960;P0443E07.35;P0452F10.6 | -
mnxr191340 | 7(1)-hydroxychlorophyllide a + NADP(+) <=> chlorophyllide b + H(+) + NADPH | generic compartment 1 | 1.1.1.294 | NOL;Os03g0654600;LOC_Os03g45194;OsJ_11943;OSJNBa0092N01.25;OSJNBb0023J24.13 or NYC1;Os01g0227100;LOC_Os01g12710;OsJ_00960;P0443E07.35;P0452F10.6 | -
mnxr191386 | chlorophyllide a + 2 H(+) + 2 O2 + 2 NADPH <=> chlorophyllide b + 2 NADP(+) + 3 H2O | generic compartment 1 | 1.14.13.122 | CAO;LLS1;Os10g0567400;LOC_Os10g41780;OsJ_32509;OSJNBa0057L21.2 | -
mnxr166072 | 2 oxidized [2Fe-2S]-[ferredoxin] + NADPH <=> 2 reduced [2Fe-2S]-[ferredoxin] + NADP(+) | generic compartment 1 | 1.18.1.2, 1.18.1.7 | LFNR1;Os06g0107700;LOC_Os06g01850;OsJ_19844;P0514G12.8;P0644B06.52 or LFNR2;LOC_Os02g01340;Os02g0103800;OJ1435_F07.32-2;OsJ_05011;OSNPB_020103800 or Os07g0147900;LOC_Os07g05400;OsJ_23093;P0022E03.21-1 or Os03g0784700;LOC_Os03g57120;OsJ_12850;OSJNBb0093E13.2 | -
mnxr165488 | 2 oxidized [2Fe-2S]-[ferredoxin] + (9Z)-octadecenoyl-[ACP] + 2 H2O <=> 2 reduced [2Fe-2S]-[ferredoxin] + octadecanoyl-[ACP] + O2 | generic compartment 1 | 1.14.19.2 | Os01g0880800;LOC_Os01g65830;P0018C10.55 or SSI2;Os01g0919900;LOC_Os01g69080;B1793G04.1;OsJ_04566;P0678F11.28 or Os04g0379900;LOC_Os04g31070;OsJ_14516;OSJNBb0089B03.6 | -
mnxr165512 | 2 oxidized [2Fe-2S]-[ferredoxin] + 2 L-glutamate <=> 2 reduced [2Fe-2S]-[ferredoxin] + 2-oxoglutarate + L-glutamine | generic compartment 1 | 1.4.7.1 | GLU;Os07g0658400;LOC_Os07g46460;OJ1477_F01.112;P0047B07.133 | -
mnxr165815 | 2 oxidized [2Fe-2S]-[ferredoxin] + [[Fe-S] cluster scaffold protein carrying a second [4Fe-4S](2+) cluster] + N(6)-octanoyl-L-lysyl-[protein] + 2 (S)-S-adenosyl-L-methionine <=> 2 reduced [2Fe-2S]-[ferredoxin] + (R)-N(6)-dihydrolipoyl-L-lysyl-[protein] + [[Fe-S] cluster scaffold protein] + 2 5'-deoxyadenosine + 2 hydrogen sulfide + 4 Fe(3+) + 2 L-methionine | generic compartment 1 | 2.8.1.8 | LIP1;Os04g0455800;LOC_Os04g38330;OsJ_15022;OSJNBa0006M15.16 or LIP1P-1;Os01g0769100;LOC_Os01g56310;B1143G03.28;OsJ_03597;P0665A11.4 or LIP1P-2;Os05g0511500;LOC_Os05g43576;B1155G07.1;OJ1005_B11.11;OsJ_19166 | -
mnxr165923 | nitrite + 6 reduced [2Fe-2S]-[ferredoxin] <=> 6 oxidized [2Fe-2S]-[ferredoxin] + NH4(+) + 2 H2O | generic compartment 1 | 1.7.7.1 | Os01g0357100;LOC_Os01g25484;P0025H06.19-1;P0025H06.19-2 | -
mnxr166356 | 2 oxidized [2Fe-2S]-[ferredoxin] + isopentenyl diphosphate + H2O <=> 2 reduced [2Fe-2S]-[ferredoxin] + (2E)-4-hydroxy-3-methylbut-2-enyl diphosphate | generic compartment 1 | 1.17.7.4 | ISPH;Os03g0731900;LOC_Os03g52170;OSJNBa0079G12.18 | -
mnxr166369 | 2 oxidized [2Fe-2S]-[ferredoxin] + primary fluorescent chlorophyll catabolite <=> 2 reduced [2Fe-2S]-[ferredoxin] + red chlorophyll catabolite | generic compartment 1 | 1.3.7.12 | RCCR1;Os10g0389200;LOC_Os10g25030;OSJNBa0094J09.24;OSJNBb0061I18.22 | -
mnxr166373 | 2 oxidized [2Fe-2S]-[ferredoxin] + dimethylallyl diphosphate + H2O <=> 2 reduced [2Fe-2S]-[ferredoxin] + (2E)-4-hydroxy-3-methylbut-2-enyl diphosphate | generic compartment 1 | 1.17.7.4 | ISPH;Os03g0731900;LOC_Os03g52170;OSJNBa0079G12.18 | -
mnxr166459 | 2 oxidized [2Fe-2S]-[ferredoxin] + (2E)-4-hydroxy-3-methylbut-2-enyl diphosphate + H2O <=> 2 reduced [2Fe-2S]-[ferredoxin] + 2-C-methyl-D-erythritol 2,4-cyclic diphosphate | generic compartment 1 | 1.17.7.1 | ISPG;Os02g0603800;LOC_Os02g39160;OJ1669_F01.30;OsJ_07430 | -
mnxr166656 | oxidized [2Fe-2S]-[ferredoxin] + reduced + hnu <=> reduced [2Fe-2S]-[ferredoxin] + oxidized | generic compartment 1 | 1.97.1.12 | psaA;LOC_Osp1g00340;Nip050 or psaB;LOC_Osp1g00330;Nip049 or psaC;Nip170 | -
mnxr166770 | 4 oxidized [2Fe-2S]-[ferredoxin] + all-trans-violaxanthin + 2 H2O <=> 4 reduced [2Fe-2S]-[ferredoxin] + all-trans-zeaxanthin + 2 O2 | generic compartment 1 | 1.14.15.21 | ZEP;ABA1;Os04g0448900;LOC_Os04g37619;OSJNBa0064H22.16 | -
mnxr168164 | 2 oxidized [2Fe-2S]-[ferredoxin] + [thioredoxin]-dithiol <=> 2 reduced [2Fe-2S]-[ferredoxin] + [thioredoxin]-disulfide | generic compartment 1 | 1.8.7.2 | Os09g0249900;LOC_Os09g07570;OJ1116_H10.13;OJ1695_A02.34;OsJ_28527 | -
mnxr169148 | 2 oxidized [2Fe-2S]-[ferredoxin] + red chlorophyll catabolite <=> 2 reduced [2Fe-2S]-[ferredoxin] + pheophorbide a + O2 | generic compartment 1 | 1.14.15.17 | PAO;Os03g0146400;LOC_Os03g05310 | -
mnxr170084 | 2 oxidized [2Fe-2S]-[ferredoxin] + chlorophyll a + H2O <=> 2 reduced [2Fe-2S]-[ferredoxin] + 7(1)-hydroxychlorophyll a | generic compartment 1 | 1.17.7.2 | HCAR;Os04g0320100;LOC_Os04g25400;OSJNBa0041M06.1;OSJNBb0026L04.9 | -
mnxr165651 | [thioredoxin]-dithiol + L-methionyl-(S)-S-oxide-[protein] <=> [thioredoxin]-disulfide + L-methionyl-[protein] + H2O | generic compartment 1 | 1.8.4.11 | MSRA2-1;Os04g0482000;LOC_Os04g40600;OsJ_15220;OSJNBb0011N17.16 or MSRA2-2;Os04g0482100;LOC_Os04g40620;OSJNBb0011N17.17 or MSRA4;Os10g0563600;LOC_Os10g41400 or MSRA5;Os06g0138100;LOC_Os06g04650;OSJNBa0041F13.12 | -
mnxr166062 | [thioredoxin]-dithiol + L-methionine (S)-S-oxide <=> [thioredoxin]-disulfide + L-methionine + H2O | generic compartment 1 | 1.8.4.11, 1.8.4.13 | MSRA2-1;Os04g0482000;LOC_Os04g40600;OsJ_15220;OSJNBb0011N17.16 or MSRA2-2;Os04g0482100;LOC_Os04g40620;OSJNBb0011N17.17 or MSRA4;Os10g0563600;LOC_Os10g41400 or MSRA5;Os06g0138100;LOC_Os06g04650;OSJNBa0041F13.12 | -
mnxr166087 | [thioredoxin]-dithiol + NADP(+) <=> [thioredoxin]-disulfide + NADPH | generic compartment 1 | 1.8.1.9 | Os06g0327300;LOC_Os06g22140;OSJNBb0039F24.13 or NTRB;Os02g0713400;LOC_Os02g48290;OJ1479_B12.9;OsJ_08126 or Os07g0657900;LOC_Os07g46410;OsJ_25429 | -
mnxr166328 | [thioredoxin]-dithiol + L-methionyl-(R)-S-oxide-[protein] <=> [thioredoxin]-disulfide + L-methionyl-[protein] + H2O | generic compartment 1 | 1.8.4.12 | MSRB1;Os06g0472000;LOC_Os06g27760;OsJ_21331;P0613F06.49-1 or MSRB3;Os05g0404200;LOC_Os05g33510;OSJNBb0006J12.16 or MSRB5;Os03g0360700;LOC_Os03g24600;OsJ_10923 | -
mnxr171840 | [thioredoxin]-dithiol + a hydroperoxide <=> [thioredoxin]-disulfide + a ribonucleoside + H2O | generic compartment 1 | 1.11.1.24 | BAS1;Os02g0537700;LOC_Os02g33450;OsJ_07037;OSJNBa0014M17.2;P0508B05.23 or Os06g0196300;LOC_Os06g09610;OsJ_019618;P0528E04.23 or Os07g0638300;LOC_Os07g44430;OJ1340_C08.107;OsJ_024297 or Os07g0638400;LOC_Os07g44440;OJ1340_C08.108;OsJ_024298 | -
mnxr165521 | alpha-L-fucose + a ribonucleoside <=> an alpha-L-fucoside + H2O | generic compartment 1 | 3.2.1.51 | Os04g0560400;LOC_Os04g47280;OSJNBa0084K11.7 | -
mnxr171841 | [glutaredoxin]-dithiol + a hydroperoxide <=> [glutaredoxin]-disulfide + a ribonucleoside + H2O | generic compartment 1 | 1.11.1.25 | PRXIIE-1;Os06g0625500;LOC_Os06g42000;OSJNBa0029G06.40;OSJNBa0072A21.9 or PRXIIE-2;Os02g0192700;LOC_Os02g09940;P0437H03.112;P0453H10.33 or PRXIIC;Os01g0675100;LOC_Os01g48420;OJ1117_G01.9;OsJ_002891;P0485G01.43 or PRXIIF;Os01g0266600;LOC_Os01g16152;P0011D01.6;P0499C11.34 | -
mnxr165600 | tRNA(Met) + ATP + L-methionine <=> diphosphate + AMP + L-Methionyl-tRNA (Met) | generic compartment 1 | 6.1.1.10 | Os06g0508700;LOC_Os06g31210;P0561B08.33 | -
mnxr167160 | 4-demethylwyosine(37) in tRNA(Phe) + 5'-deoxyadenosine + CO2 + L-methionine + H2O <=> N(1)-methylguanosine(37) in tRNA(Phe) + (S)-S-adenosyl-L-methionine + pyruvate | generic compartment 1 | 4.1.3.44 | TYW1;Os03g0775300;LOC_Os03g56390;OSJNBa0070N04.14 | -
mnxr113026 | 2 (S)-S-adenosyl-L-methionine + tricetin <=> 2 S-adenosyl-L-homocysteine + 3',5'-di-O-methyltricetin + 2 H(+) | generic compartment 1 | 2.1.1.169, 2.1.1.175 | ROMT-15;COA20;Os08g0498100;LOC_Os08g38900;OsJ_27813;P0026F07.24 or ROMT-17;Os08g0498400;LOC_Os08g38910;OsJ_27815;P0026F07.26-1;P0026F07.26-2 | -
mnxr165616 | a 2'-deoxycytidine in DNA + (S)-S-adenosyl-L-methionine <=> a 5-methyl-2'-deoxycytidine in DNA + S-adenosyl-L-homocysteine | generic compartment 1 | 2.1.1.37 | CMT1;Os03g0226800;LOC_Os03g12570;OJ1626B05.3 or CMT2;Os05g0224800/Os05g0224900;LOC_Os05g13780/LOC_Os05g13790;OJ1732_H01.8;OJ1732_H01.9 or CMT3;Os10g0104900;LOC_Os10g01570;OsJ_30466;OSJNBa0071K19.14 or MET1A;MET1-1;Os03g0798300;LOC_Os03g58400;OsJ_12965;OSJNBa0094F01.4 or MET1B;MET1-2;Os07g0182900;LOC_Os07g08500;OJ1506_G02.17 or DRM1A;Os11g0109200;LOC_Os11g01810 or DRM2;Os03g0110800;LOC_Os03g02010;OSJNBb0043C10.1 | -
mnxr166160 | [protein]-C-terminal S-[(2E,6E)-farnesyl]-L-cysteine + (S)-S-adenosyl-L-methionine <=> [protein]-C-terminal S-[(2E,6E)-farnesyl]-L-cysteine methyl ester + S-adenosyl-L-homocysteine | generic compartment 1 | 2.1.1.100 | ICMT;Os04g0602900;LOC_Os04g51380;OsJ_015369;OSJNBa0041A02.18 | -
mnxr169233 | [protein]-C-terminal S-[(2E,6E)-farnesyl]-L-cysteine + methanol <=> [protein]-C-terminal S-[(2E,6E)-farnesyl]-L-cysteine methyl ester + H2O | generic compartment 1 | 3.1.1.n2 | IMCE;Os05g0577200;LOC_Os05g50170;OJ1126_B10.7 or IMCEL1;Os06g0708100;LOC_Os06g49440;OsJ_22610;P0621D05.41-1;P0655A07.1-1 or IMCEL2;Os01g0642000;P0039G05.24;P0510C12.9 | -
mnxr166539 | a 2-methoxy-6-all-trans-polyprenyl-1,4-benzoquinol + (S)-S-adenosyl-L-methionine <=> a 6-methoxy-3-methyl-2-all-trans-polyprenyl-1,4-benzoquinol + S-adenosyl-L-homocysteine | generic compartment 1 | 2.1.1.201 | COQ5;Os01g0976600;LOC_Os01g74520;OsJ_04965;P0020E09.9 | -
mnxr166788 | cytidine(4) in tRNA(Pro) + (S)-S-adenosyl-L-methionine <=> 2'-O-methylcytidine(4) in tRNA(Pro) + S-adenosyl-L-homocysteine | generic compartment 1 | 2.1.1.225 | TRM13;Os03g0833200;LOC_Os03g61750;OSJNBa0078D06.36;OSJNBa0096I06.32 | -
mnxr167189 | 4-demethyl-7-[(3S)-3-amino-3-carboxypropyl]wyosine(37) in tRNA(Phe) + (S)-S-adenosyl-L-methionine <=> 7-[(3S)-3-amino-3-carboxypropyl]wyosine(37) in tRNA(Phe) + S-adenosyl-L-homocysteine | generic compartment 1 | 2.1.1.282 | Os07g0515000;LOC_Os07g33100;OsJ_24443;P0048D08.111 | -
mnxr168206 | N(7)-methylguanosine(46) in tRNA + S-adenosyl-L-homocysteine <=> guanosine(46) in tRNA + (S)-S-adenosyl-L-methionine | generic compartment 1 | 2.1.1.33 | Os06g0236900;LOC_Os06g12990;OsJ_20740;OSJNBa0068B06.2;OSJNBa0080E19.41 | -
mnxr167162 | 4-demethylwyosine(37) in tRNA(Phe) + (S)-S-adenosyl-L-methionine <=> 4-demethyl-7-[(3S)-3-amino-3-carboxypropyl]wyosine(37) in tRNA(Phe) + S-methyl-5'-thioadenosine | generic compartment 1 | 2.5.1.114 | Os07g0515000;LOC_Os07g33100;OsJ_24443;P0048D08.111 | -
mnxr168290 | cytidine(4) in tRNA(Gly)(GCC) + (S)-S-adenosyl-L-methionine <=> 2'-O-methylcytidine(4) in tRNA(Gly)(GCC) + S-adenosyl-L-homocysteine | generic compartment 1 | 2.1.1.225 | TRM13;Os03g0833200;LOC_Os03g61750;OSJNBa0078D06.36;OSJNBa0096I06.32 | -
mnxr168291 | adenosine(4) in tRNA(His) + (S)-S-adenosyl-L-methionine <=> 2'-O-methyladenosine(4) in tRNA(His) + S-adenosyl-L-homocysteine | generic compartment 1 | 2.1.1.225 | TRM13;Os03g0833200;LOC_Os03g61750;OSJNBa0078D06.36;OSJNBa0096I06.32 | -
mnxr169139 | L-arginyl-[protein] + 2 (S)-S-adenosyl-L-methionine <=> N(omega),N(omega)-dimethyl-L-arginyl-[protein] + 2 S-adenosyl-L-homocysteine | generic compartment 1 | 2.1.1.319 | PRMT10;PRMT4.2;Os06g0142800;LOC_Os06g05090;OsJ_019280;P0535G04.29 or CARM1;PRMT4;Os07g0671700;LOC_Os07g47500;OsJ_25531;P0470D12.124 | -
mnxr169142 | L-arginyl-[protein] + 2 (S)-S-adenosyl-L-methionine <=> N(omega),N(omega)'-dimethyl-L-arginyl-[protein] + 2 S-adenosyl-L-homocysteine | generic compartment 1 | 2.1.1.320 | PRMT5;SKB1;Os02g0139200;LOC_Os02g04660;OJ1679_B08.2;OsJ_005168;OSJNBa0026E05.36 | -
mnxr170345 | N-terminal L-alanyl-L-prolyl-L-lysyl-[protein] + 3 (S)-S-adenosyl-L-methionine <=> N-terminal N,N,N-trimethyl-L-alanyl-L-prolyl-L-lysyl-[protein] + 3 S-adenosyl-L-homocysteine | generic compartment 1 | 2.1.1.244 | Os03g0780900;LOC_Os03g56830;OsJ_12812;OSJNBa0091J19.10 | -
mnxr170348 | N-terminal L-seryl-L-prolyl-L-lysyl-[protein] + 3 (S)-S-adenosyl-L-methionine <=> N-terminal N,N,N-trimethyl-L-seryl-L-prolyl-L-lysyl-[protein] + 3 S-adenosyl-L-homocysteine | generic compartment 1 | 2.1.1.244 | Os03g0780900;LOC_Os03g56830;OsJ_12812;OSJNBa0091J19.10 | -
mnxr170351 | N-terminal L-prolyl-L-prolyl-L-lysyl-[protein] + 2 (S)-S-adenosyl-L-methionine <=> N-terminal N,N-dimethyl-L-prolyl-L-prolyl-L-lysyl-[protein] + 2 S-adenosyl-L-homocysteine | generic compartment 1 | 2.1.1.244 | Os03g0780900;LOC_Os03g56830;OsJ_12812;OSJNBa0091J19.10 | -
mnxr170477 | (S)-S-adenosyl-L-methionine + a 3'-hydroxyflavone <=> S-adenosyl-L-homocysteine + a 3'-methoxyflavone | generic compartment 1 | 2.1.1.267, 2.1.1.42 | COMT;ROMT-9;Os08g0157500;LOC_Os08g06100;OsJ_26105;P0438H08.29 | -
mnxr170536 | adenosine in mRNA + (S)-S-adenosyl-L-methionine <=> N(6)-methyladenosine in mRNA + S-adenosyl-L-homocysteine | generic compartment 1 | 2.1.1.348 | Os02g0672600;LOC_Os02g45110;OJ1197_E09.7;OJ1493_H11.20 | -
mnxr171472 | N(6)-methyl-L-lysyl(4)-[histone H3] + S-adenosyl-L-homocysteine <=> L-lysyl(4)-[histone H3] + (S)-S-adenosyl-L-methionine | generic compartment 1 | 2.1.1.364 | TRX1;SDG723;SET;Os09g0134500;LOC_Os09g04890;P0406E03.49-1;P0406E03.49-2 | -
mnxr171479 | N(6),N(6),N(6)-trimethyl-L-lysyl(27)-[histone H3] + 3 S-adenosyl-L-homocysteine <=> L-lysyl(27)-[histone H3] + 3 (S)-S-adenosyl-L-methionine | generic compartment 1 | 2.1.1.356 | CLF;SDG711;Os06g0275500;LOC_Os06g16390;P0038C05.29;P0676F10.40 or EZ1;SDG718;SET1;Os03g0307800;LOC_Os03g19480;OsJ_10569 | -
mnxr171594 | carboxymethyluridine(34) in tRNA + 5'-deoxyadenosine + CoA + L-methionine <=> uridine(34) in tRNA + (S)-S-adenosyl-L-methionine + acetyl-CoA + H2O | generic compartment 1 | - | ELP3;Os04g0484900;LOC_Os04g40840;OJ000223_09.4;OSJNBa0081L15.14 | -
mnxr194696 | (S)-S-adenosyl-L-methionine + a 5'-end (5'-triphosphoguanosine)-(ribonucleoside) in mRNA <=> S-adenosyl-L-homocysteine + a 5'-end (N(7)-methyl 5'-triphosphoguanosine)-ribonucleoside in mRNA | generic compartment 1 | 2.1.1.56 | Os08g0180000;LOC_Os08g08200;OsJ_26261;P0455A11.11 or Os02g0780600;LOC_Os02g54000;OJ1369_G08.2 | -
mnxr148340 | acetyl-CoA + 2-arylethylamine <=> N-acetyl-2-arylethylamine + CoA | generic compartment 1 | 2.3.1.87 | SNAT1;GNAT5;NSI;SNAT;Os05g0481000;LOC_Os05g40260;OsJ_018182;OsJ_18949;OSJNBa0095J22.4 or SNAT2;Os08g0102000;LOC_Os08g01170;B1147B12.22;OsJ_25726;P0015C07.5 | -
mnxr168774 | N(6)-acetyl-L-lysyl-[protein] + CoA <=> L-lysyl-[protein] + acetyl-CoA | generic compartment 1 | 2.3.1.48 | GCN5;Os10g0415900;LOC_Os10g28040 or Os02g0137500;LOC_Os02g04490;OSJNBa0026E05.8;OSJNBa0081C13.32 or Os06g0704800;LOC_Os06g49130;P0018H04.4 or Os01g0246100;LOC_Os01g14370;OSJNBa0004G10.16;OSJNBa0049B20.5 or HATB;Os09g0347800;LOC_Os09g17850;P0512H04.23;P0698G06.3 or Os07g0626600;LOC_Os07g43360;OJ1339_F05.128 | -
mnxr165993 | pyruvate + a carboxylate <=> a 3-acylpyruvate + H2O | generic compartment 1 | 3.7.1.5 | FAHD1;Os03g0421500;LOC_Os03g30800;OsJ_11310;OSJNBb0021K20.19 or FAHD2;Os03g0829000;LOC_Os03g61330;OsJ_13211;OSJNBa0010E04.1;OSJNBb0027B08.34 | -
mnxr166005 | [dihydrolipoyllysine-residue acetyltransferase]-(R)-N(6)-lipoyl-L-lysine + pyruvate <=> [dihydrolipoyllysine-residue acetyltransferase]-(R)-N(6)-(S(8)-acetyldihydrolipoyl)-L-lysine + CO2 | generic compartment 1 | 1.2.4.1 | Os02g0739600;LOC_Os02g50620;OsJ_08320;P0684F11.25 or Os06g0246500;LOC_Os06g13720;OJ1136_C11.8 or Os04g0119400;LOC_Os04g02900;OsJ_13591;OSJNBa0020P07.11 or Os08g0536000;LOC_Os08g42410;OsJ_28086;OSJNBa0033D24.29;P0665C04.10 or Os09g0509200;LOC_Os09g33500;OsJ_29962 or Os12g0616900;LOC_Os12g42230 or Os03g0645100;LOC_Os03g44300;OsJ_11888 | -
mnxr165504 | NH4(+) + a monocarboxylate <=> a monocarboxylic acid amide + H2O | generic compartment 1 | 3.5.1.4 | AMI1;Os04g0118100;LOC_Os04g02780;OSJNBa0020P07.1 | -
mnxr166163 | a nitrile + 2 H2O <=> NH4(+) + a carboxylate | generic compartment 1 | 3.5.5.1 | NIT4;Os02g0635200;LOC_Os02g42350;OJ1626_B09.8;OsJ_007404 | -
mnxr169543 | N-terminal L-glutamyl-[protein] + NH4(+) <=> N-terminal L-glutaminyl-[protein] + H2O | generic compartment 1 | 3.5.1.122 | Os05g0387900;LOC_Os05g32190;OsJ_18401;OSJNBa0073E05.15 | -
mnxr165832 | an aldehyde + O2 + H2O <=> H2O2 + a carboxylate | generic compartment 1 | 1.2.3.1 | Os10g0138100;LOC_Os10g04860;OsJ_30665;OSJNAa0087H07.7 or Os03g0790900;LOC_Os03g57690;OSJNBa0087O09.20 or Os03g0790700;LOC_Os03g57680;OSJNBa0087O09.19 or Os07g0282300;LOC_Os07g18154;P0557D09.36 | -
mnxr165956 | CO2 + succinate + a (2R,3R)-dihydroflavonol <=> 2-oxoglutarate + O2 + a (2S)-flavan-4-one | generic compartment 1 | 1.14.11.9 | F3H-1;Os04g0662600;LOC_Os04g56700;OSJNBa0084K01.10 or F3H-2;Os10g0536400;LOC_Os10g39140;OSJNBa0040D23.1;OSJNBb0060I05.4 or F3H-3;F3H;Os04g0667200;LOC_Os04g57160;OSJNBa0043A12.1 | -
mnxr170280 | CO2 + succinate + a 4-H-anthocyanidin with a 3-hydroxy group + 2 H2O <=> 2-oxoglutarate + O2 + a (2R,3S,4S)-leucoanthocyanidin | generic compartment 1 | 1.14.20.4 | ANS1;ANS;Os01g0372500;LOC_Os01g27490;B1039D07.24;B1045D11.2 or ANS2;Os06g0626700;LOC_Os06g42130;OSJNBa0072A21.33;P0530H05.4 | -
mnxr171820 | CO2 + succinate + 2-hydroxymelatonin <=> 2-oxoglutarate + melatonin + O2 | generic compartment 1 | - | 2ODD11;Os10g0558700;LOC_Os10g40934;OsJ_32437;OSJNBa0010C11.19;OSJNBa0042H09.28 or 2ODD19;Os08g0480200;LOC_Os08g37456;OJ1113_A10.32;OSJNBb0092C08.2 or 2ODD21;STA135;Os04g0667400;LOC_Os04g57180;B0811B10.4;OsJ_16545;OSJNBa0043A12.2 or 2ODD33;Os09g0245500;LOC_Os09g07020;OJ1058_F03.5;OsJ_28501;OSJNBa0069P02.20 | -
mnxr190342 | AH2 + 2-oxoglutarate <=> A + (R)-2-hydroxyglutarate | generic compartment 1 | 1.1.99.39 | D2HGDH;Os07g0187200;LOC_Os07g08950;OsJ_23376;OSJNBb0084L07.2;P0506C07.26 | -
mnxr165612 | AH2 + 3-methyl-2-butenal + adenine <=> A + N(6)-dimethylallyladenine + H2O | generic compartment 1 | 1.5.99.12 | CKX10;Os06g0572300;LOC_Os06g37500;OSJNBa0006A22.17;P0610D01.25 or CKX11;Os08g0460600;LOC_Os08g35860;P0690E03.23 or CKX1;Os01g0187600;LOC_Os01g09260;P0512G09.11 or CKX2;Os01g0197700;LOC_Os01g10110;B1046G12.8;OsJ_00744;P0419B01.20 or CKX3;Os10g0483500;LOC_Os10g34230;OsJ_31929;OsJ_35246;OSJNBa0012L23.33 or CKX4;Os01g0940000;LOC_Os01g71310;B1150F11.25 or CKX5;Os01g0775400;LOC_Os01g56810;P0413G02.1;P0490D09.33 or CKX6;Os02g0220000;LOC_Os02g12770;B1131G07.3;OsJ_05919;P0027A02.32 or CKX7;Os02g0220100;LOC_Os02g12780;B1131G07.5;OsJ_05920;P0027A02.34 or CKX8;Os04g0523500;LOC_Os04g44230;OsJ_15507;OSJNBb0065J09.8 or CKX9;Os05g0374200;LOC_Os05g31040;OJ1005_E12.3;OsJ_18319;OSJNBa0025P09.18 | -
mnxr165646 | [eIF5A protein]-deoxyhypusine + AH2 + O2 <=> [eIF5A protein]-hypusine + A + H2O | generic compartment 1 | 1.14.99.29 | Os12g0163300;LOC_Os12g06620;OsJ_35322 or Os12g0626100;LOC_Os12g43100 | -
mnxr168196 | Mo-molybdopterin + AH2 + L-cysteine <=> L-alanine + A + thio-Mo-molybdopterin + H2O | generic compartment 1 | 2.8.1.9 | MCSU3;Os06g0670000;LOC_Os06g45860;OsJ_22313;P0686E06.35 | -
mnxr165537 | tRNA(Ala) + L-alanine + ATP <=> diphosphate + AMP + L-Alanyl-tRNA(Ala) | generic compartment 1 | 6.1.1.7 | Os06g0245800;LOC_Os06g13660;OJ1136_C11.1;OsJ_20798 | -
mnxr169250 | S-sulfanyl-L-cysteinyl-[cysteine desulfurase] + [molybdopterin-synthase sulfur-carrier protein]-C-terminal Gly-Gly-AMP + AH2 <=> L-cysteinyl-[cysteine desulfurase] + [molybdopterin-synthase sulfur-carrier protein]-C-terminal Gly-NH-CH2-C(O)SH + A + AMP | generic compartment 1 | 2.8.1.11 | MOCS3;CNX5;UBA4;Os02g0804600;LOC_Os02g56050/LOC_Os02g56080;OsJ_008475 | -
mnxr166479 | 2 [molybdopterin-synthase sulfur-carrier protein]-C-terminal Gly-NH-CH2-C(O)SH + cyclic pyranopterin phosphate + H2O <=> 2 [molybdopterin-synthase sulfur-carrier protein]-C-terminal Gly-Gly + molybdopterin | generic compartment 1 | 2.8.1.12 | MOCS2;Os02g0140300;LOC_Os02g04740;OJ1679_B08.15;OsJ_005176 | -
mnxr168369 | [molybdopterin-synthase sulfur-carrier protein]-C-terminal Gly-Gly-AMP + diphosphate <=> [molybdopterin-synthase sulfur-carrier protein]-C-terminal Gly-Gly + ATP | generic compartment 1 | 2.7.7.80 | MOCS3;CNX5;UBA4;Os02g0804600;LOC_Os02g56050/LOC_Os02g56080;OsJ_008475 | -
mnxr192119 | gibberellin A1 + 2-oxoglutarate + O2 <=> gibberellin A8 + CO2 + succinate | generic compartment 1 | 1.14.11.13 | GA2OX1;Os05g0158600;LOC_Os05g06670;OSJNBa0017J22.4 or GA2OX2;Os01g0332200;LOC_Os01g22910;B1140D12.2 or GA2OX3;Os01g0757200;LOC_Os01g55240;OJ1414_E05.17 or GA2OX5;Os07g0103500;LOC_Os07g01340;P0446F04.116 or GA2OX6;Os04g0522500;LOC_Os04g44150;OsJ_15497;OSJNBa0019D11.23 | -
mnxr192121 | gibberellin A1 + CO2 + succinate <=> gibberellin A20 + 2-oxoglutarate + O2 | generic compartment 1 | 1.14.11.15 | GA3OX1;Os05g0178100;LOC_Os05g08540;OSJNBa0029B02.17 or GA3OX2;D18;Os01g0177400;LOC_Os01g08220;OsJ_00594;P0013F10.29 | -
mnxr165884 | L-glutamyl-tRNA(Gln) + L-glutamine + ATP + H2O <=> ADP + L-glutamate + L-Glutaminyl-tRNA(Gln) + phosphate | generic compartment 1 | 6.3.5.7 | GATA;Os04g0643200;LOC_Os04g55050;OSJNBa0033G05.4;OSJNBa0063C18.18 or GATB;Os11g0544800;LOC_Os11g34210;OsJ_34183 or GATC;Os03g0651000;LOC_Os03g44820;OsJ_11926;OSJNBa0093M23.4 | -
mnxr166145 | formate + 2 NADP(+) + a long-chain alkane + H2O <=> a long-chain fatty aldehyde + O2 + 2 NADPH | generic compartment 1 | 4.1.99.5 | GL1-1;LOC_Os09g25850;Os09g0426800;OJ1299_A11.27;OSNPB_090426800 or GL1-2;LOC_Os02g08230;Os02g0178800;OSNPB_020178800;P0544B02.10 or GL1-3;GL1;LOC_Os06g44300;Os06g0653000;OsJ_22195;OSJNBa0085J13.13;OSNPB_060653000 or GL1-4;LOC_Os02g40784;Os02g0621300;OJ1234_B11.10;OJ1372_D06.35;OSNPB_020621300 or GL1-5;WDA1;LOC_Os10g33250;Os10g0471100;OsJ_31858;OSJNBa0079L16.17;OSNPB_100471100 or GL1-6;LOC_Os02g56920;Os02g0814200;OJ1293_E04.17;OsJ_08848;OSJNBa0053L11.39;OSNPB_020814200 or GL1-7;LOC_Os04g43270;Os04g0512200;OSJNBa0004N05.14 or GL1-8;LOC_Os07g01150;Os07g0101500;B1026C12.22;OSNPB_070101500 or GL1-9;LOC_Os07g43460;Os07g0627700;OsJ_25211;OSNPB_070627700 or GL1-10;LOC_Os10g39810;Os10g0545200;OSJNBa0001O14.3;OSNPB_100545200 or GL1-11;LOC_Os11g48020;Os11g0707600;OsJ_34885;OSNPB_110707600 | -
mnxr166175 | H(+) + (10Z,15Z)-12-oxophytodienoate + NADPH <=> NADP(+) + OPC-8 | generic compartment 1 | 1.3.1.42 | OPR1;OPDA;OPDA2;OPDAR1;OPR11;OPR2;RRJ4;Os06g0216300;LOC_Os06g11290;OsJ_20595;OSJNBb0024N18.13;P0537F07.35 or OPR7;OPR13;Os08g0459600;LOC_Os08g35740;OsJ_27573;P0493A04.35;P0690E03.3 | -
mnxr166319 | 2 oxidized [cytochrome P450] + NADPH <=> 2 reduced [cytochrome P450] + NADP(+) | generic compartment 1 | 1.6.2.4 | CPR1;Os04g0653400;OSJNBa0060D06.20;OSJNBb0022F16.2 or CPR2;Os08g0243500;LOC_Os08g14570;OSJNBb0070J06.25;P0437G01.10 or CPR3;Os09g0558900;LOC_Os09g38620;OJ1065_E04.12 | -
mnxr166467 | geranylgeranyl diphosphate + 3 H(+) + 3 NADPH <=> 3 NADP(+) + phytyl diphosphate | generic compartment 1 | 1.3.1.83 | CHLP;Os02g0744900;LOC_Os02g51080;OJ1118_G04.11;OJ1734_E02.38;OsJ_08361 | -
mnxr166958 | di-trans,poly-cis-dolichol + NADP(+) <=> di-trans,cis-polyprenol + NADPH | generic compartment 1 | 1.3.1.94 | Os04g0576800;LOC_Os04g48750;OsJ_15866;OSJNBa0020J04.7 or Os07g0493400;LOC_Os07g31140;OsJ_24314;P0038F10.126 | -
mnxr192199 | chlorophyllide a + H(+) + phytyl diphosphate <=> chlorophyll a + diphosphate | generic compartment 1 | 2.5.1.62 | CHLG;Os05g0349700;LOC_Os05g28200;OsJ_18166;OSJNBa0077J17.3 | -
mnxr112957 | CDP-choline + H2O <=> CMP + 2 H(+) + phosphocholine | generic compartment 1 | 3.6.1.53 | Os07g0688000;LOC_Os07g48840;OJ1150_E04.129;OJ1165_F02.106;OsJ_25650 | -
mnxr113095 | a 12'-apo-carotenal + 2-cis,4-trans-xanthoxin <=> a 9-cis-epoxycarotenoid + O2 | generic compartment 1 | 1.13.11.51 | NCED1;Os02g0704000;LOC_Os02g47510;P0724B10.24 or NCED2;Os12g0435200;LOC_Os12g24800;OsJ_35952 or NCED3;Os03g0645900;LOC_Os03g44380;OsJ_11896 or NCED4;Os07g0154100;LOC_Os07g05940;OsJ_23132;OSJNBb0050B07.21 or NCED5;Os12g0617400;LOC_Os12g42280 | -
mnxr113305 | achilleol B <=> (S)-2,3-epoxysqualene | generic compartment 1 | 5.4.99.48 | Os11g0285000;LOC_Os11g18194 | -
mnxr114140 | malonyl-CoA + a very-long-chain acyl-CoA <=> CO2 + a very-long-chain 3-oxoacyl-CoA + CoA | generic compartment 1 | 2.3.1.199 | KCS20;SFL1;Os10g0416200;LOC_Os10g28060 | -
mnxr116116 | 2 a phenolic donor + H2O2 <=> 2 a phenolic radical donor + 2 H2O | generic compartment 1 | 1.11.1.7 | PRX74;Os05g0499300;LOC_Os05g41990;OJ1057_B02.6;OsJ_19081 or PRX112;POXGX9;Os07g0677300;LOC_Os07g48030;OJ1167_G06.126;OJ1409_C08.1;OsJ_25570 | -
mnxr116388 | norspermidine + H2O2 + 3-aminopropanal <=> norspermine + O2 + H2O | generic compartment 1 | 1.5.3.16 | PAO1;Os01g0710200;LOC_Os01g51320;OsJ_03212;P0456F08.19 or PAO3;Os04g0623300;LOC_Os04g53190;OsJ_16215;OSJNBa0053K19.6;OSJNBb0085C12.17 or PAO4;Os04g0671200;LOC_Os04g57550;OsJ_16578;OSJNBa0043A12.39 or PAO5;Os04g0671300;LOC_Os04g57560;OsJ_16579;OSJNBb0004A17.1 or PAO7;Os09g0368500;LOC_Os09g20284;OSNPB_090368500 | -
mnxr117005 | UDP-beta-L-arabinopyranose <=> UDP-beta-L-arabinofuranose | generic compartment 1 | 5.4.99.30, 5.4.99.9 | UAM1;RGP1;Os03g0599800;LOC_Os03g40270;OJ1523_A02.1;OsJ_11657 or UAM3;RGP3;Os07g0604800;LOC_Os07g41360;OsJ_25044;OSJNBb0040H10.21 | -
mnxr146836 | H2O2 + R'C(R)S-S(R)CR' <=> O2 + 2 R'C(R)SH | generic compartment 1 | 1.8.3.2 | ERV1;Os03g0206300;LOC_Os03g10850 or QSOX1;Os05g0552500;LOC_Os05g47930;OsJ_19470;OSJNBa0079H23.16 | -
mnxr165395 | [DNA-directed RNA polymerase] + ATP <=> phospho-[DNA-directed RNA polymerase] + ADP | generic compartment 1 | 2.7.11.23 | CDKA-1;CDC2-1;Os03g0118400;LOC_Os03g02680 or CDKA-2;CDC2-2;Os02g0123100;LOC_Os02g03060;P0575F10.10-1;P0575F10.10-2 or CDKC-1;Os05g0389700;LOC_Os05g32360;OJ1562_H01.5;OsJ_18411 or CDKC-2;CDKC1;Os01g0958000;LOC_Os01g72790;OJ1294_F06.25;OsJ_04825 or CDKC-1;Os08g0453800;LOC_Os08g35220;OsJ_026440;P0048G02.5 or CDKD-1;R2;Os05g0392300;LOC_Os05g32600;OJ1764_D01.12 or CDKE-1;Os10g0580300;LOC_Os10g42950;OsJ_32608;OSJNBa0056G17.11 or CDKF-1;Os06g0334400;LOC_Os06g22820;OSJNBa0012F14.17 or CDKF-2;Os12g0424700;LOC_Os12g23700 or CDKF-3;Os03g0847600;LOC_Os03g63020;OSJNBb0043P23.8 or CDKF-4;Os02g0700600;LOC_Os02g47220;OJ1111_E07.13-1;OsJ_08052;P0459B01.42-1 or CDKG-1;Os02g0602100;LOC_Os02g39010;OJ1669_F01.7;OJ1791_B03.45 or CDKG-2;Os04g0488000;LOC_Os04g41100;OJ991113_30.14 or CDKB1-1;Os01g0897000;LOC_Os01g67160;OsJ_04403;P0674H09.14;P0696G06.32 or CDKB2-1;SS224;Os08g0512600;LOC_Os08g40170;OsJ_27911;P0711H09.13 | -